# Cardiolipin Biosynthesis CL(18:1(11Z)/22:5(4Z,7Z,10Z,13Z,16Z)/18:1(9Z)/16:1(9Z)) (SMP0078959, PW079975)

Organism: Bos taurus
Category: Metabolite Pathway / Metabolic
Propagated by homology from SMP0028761

## Summary
Cardiolipin (CL) is an important component of the inner mitochondrial membrane where it constitutes about 20% of the total lipid composition. It is essential for the optimal function of numerous enzymes that are involved in mitochondrial energy metabolism. (Wikipedia) Cardiolipin biosynthesis occurs mainly in the mitochondria, but there also exists an alternative synthesis route for CDP-diacylglycerol that takes place in the endoplasmic reticulum. This second route may supplement this pathway. All membrane-localized enzymes are coloured dark green in the image. First, dihydroxyacetone phosphate (or glycerone phosphate) from glycolysis is used by the cytosolic enzyme glycerol-3-phosphate dehydrogenase [NAD(+)] to synthesize sn-glycerol 3-phosphate. Second, the mitochondrial outer membrane enzyme glycerol-3-phosphate acyltransferase esterifies an acyl-group to the sn-1 position of sn-glycerol 3-phosphate to form 1-acyl-sn-glycerol 3-phosphate (lysophosphatidic acid or LPA). Third, the enzyme 1-acyl-sn-glycerol-3-phosphate acyltransferase converts LPA into phosphatidic acid (PA or 1,2-diacyl-sn-glycerol 3-phosphate) by esterifying an acyl-group to the sn-2 position of the glycerol backbone. PA is then transferred to the inner mitochondrial membrane to continue cardiolipin synthesis. Fourth, magnesium-dependent phosphatidate cytidylyltransferase catalyzes the conversion of PA into CDP-diacylglycerol. Fifth, CDP-diacylglycerol--glycerol-3-phosphate 3-phosphatidyltransferase synthesizes phosphatidylglycerophosphate (PGP). Sixth, phosphatidylglycerophosphatase and protein-tyrosine phosphatase dephosphorylates PGP to form phosphatidylglycerol (PG). Last, cardiolipin synthase catalyzes the synthesis of cardiolipin by transferring a phosphatidyl group from a second CDP-diacylglycerol to PG. It requires a divalent metal cation cofactor.

## Steps
1. NADH + Dihydroxyacetone phosphate + Hydrogen Ion => NAD + Glycerol 3-phosphate; catalyst: Glycerol-3-phosphate dehydrogenase [NAD(+)], cytoplasmic (GPD1)
2. Glycerol 3-phosphate + cis-Vaccenoyl-CoA => Coenzyme A + LPA(18:1(11Z)/0:0); catalyst: Dihydroxyacetone phosphate acyltransferase (GNPAT)
3. Osbondoyl-CoA + LPA(18:1(11Z)/0:0) => Coenzyme A + PA(18:1(11Z)/22:5(4Z,7Z,10Z,13Z,16Z)); catalyst: 1-acyl-sn-glycerol-3-phosphate acyltransferase delta (AGPAT4)
4. Transport: PA(18:1(11Z)/22:5(4Z,7Z,10Z,13Z,16Z)) [Mitochondrial Outer Membrane] => PA(18:1(11Z)/22:5(4Z,7Z,10Z,13Z,16Z)) [Mitochondrial Inner Membrane]
5. Cytidine triphosphate + PA(18:1(11Z)/22:5(4Z,7Z,10Z,13Z,16Z)) => CDP-DG(18:1(11Z)/22:5(4Z,7Z,10Z,13Z,16Z)) + Pyrophosphate; catalyst: Phosphatidate cytidylyltransferase 2 (CDS2); EC 2.7.7.41
6. CDP-DG(18:1(11Z)/22:5(4Z,7Z,10Z,13Z,16Z)) + Glycerol 3-phosphate => Cytidine monophosphate + PGP(18:1(11Z)/22:5(4Z,7Z,10Z,13Z,16Z)); catalyst: CDP-diacylglycerol--glycerol-3-phosphate 3-phosphatidyltransferase, mitochondrial (PGS1); EC 2.7.8.5
7. Water + PGP(18:1(11Z)/22:5(4Z,7Z,10Z,13Z,16Z)) => PG(18:1(11Z)/22:5(4Z,7Z,10Z,13Z,16Z)) + Phosphate; catalyst: Protein tyrosine phosphatase, mitochondrial 1 (PTPMT1)
8. PG(18:1(11Z)/22:5(4Z,7Z,10Z,13Z,16Z)) + CDP-DG(18:1(9Z)/16:1(9Z)) => Cytidine monophosphate + CL(18:1(11Z)/22:5(4Z,7Z,10Z,13Z,16Z)/18:1(9Z)/16:1(9Z)); catalyst: CRLS1 protein (CRLS1)

## Linked pathways
Glycolysis via Dihydroxyacetone phosphate

## Proteins
Glycerol-3-phosphate dehydrogenase [NAD(+)], cytoplasmic (GPD1, Q5EA88); Phosphatidate cytidylyltransferase 2 (CDS2, A0JNC1); Dihydroxyacetone phosphate acyltransferase (GNPAT, A4IF87); CDP-diacylglycerol--glycerol-3-phosphate 3-phosphatidyltransferase, mitochondrial (PGS1, Q2KJ28); CRLS1 protein (CRLS1, A5PJS7); Protein tyrosine phosphatase, mitochondrial 1 (PTPMT1, Q2NKZ7); 1-acyl-sn-glycerol-3-phosphate acyltransferase delta (AGPAT4, Q5E9R2)

## Metabolites
CDP-DG(18:1(11Z)/22:5(4Z,7Z,10Z,13Z,16Z)); CDP-DG(18:1(9Z)/16:1(9Z)); CL(18:1(11Z)/22:5(4Z,7Z,10Z,13Z,16Z)/18:1(9Z)/16:1(9Z)); Coenzyme A; Cytidine monophosphate; Cytidine triphosphate; Dihydroxyacetone phosphate; Glycerol 3-phosphate; Hydrogen Ion; LPA(18:1(11Z)/0:0); NAD; NADH; Osbondoyl-CoA; PA(18:1(11Z)/22:5(4Z,7Z,10Z,13Z,16Z)); PG(18:1(11Z)/22:5(4Z,7Z,10Z,13Z,16Z)); PGP(18:1(11Z)/22:5(4Z,7Z,10Z,13Z,16Z)); Phosphate; Pyrophosphate; Water; cis-Vaccenoyl-CoA

## References
PMID 22409430, PMID 16305752, PMID 19393038